One subsystem of updated_calvin_cycle (AzizBenA/iABA974_SoF1_GEM), a genome-scale metabolic model of an organism or community that the file does not name: 6 reactions and 8 genes.
The model file names no subsystems; reactions are grouped by the subsystem or pathway that their identifiers have in BiGG, VMH, KEGG or MetaCyc, so a group may be only a fragment of its pathway.

reaction | equation | compartment | EC | gene rule | PMID
Aminoacetone:oxygen oxidoreductase(deaminating)(flavin-containing) | Aminoacetone + H2O + O2 -> Hydrogen peroxide + Methylglyoxal + Ammonium | cytosol | 1.4.3.21, 1.4.3.4, 1.4.3.6 | - | -
Aldose reductase (methylglyoxal) | H+ + Methylglyoxal + NADPH -> Acetol cytosol + NADP+ | cytosol | 1.1.1.- | AAFOLC_06955 or AAFOLC_14345 or AAFOLC_14915 or AAFOLC_20220 or AAFOLC_20985 | -
D-Lactaldehyde:NAD+ 1-oxidoreductase | H+ + Methylglyoxal + NADH -> D-Lactaldehyde + NAD+ | cytosol | 1.1.1.78, 1.1.1.79 | AAFOLC_02815 | -
Lactoylglutathione lyase | Reduced glutathione + Methylglyoxal -> (R)-S-Lactoylglutathione | cytosol | 4.4.1.5 | AAFOLC_12305 | -
Hydroxyacylglutathione hydrolase | H2O + (R)-S-Lactoylglutathione -> Reduced glutathione + H+ + D-Lactate | cytosol | 3.1.2.6 | AAFOLC_01580 | -
Methylglyoxal synthase | Dihydroxyacetone phosphate -> Methylglyoxal + Phosphate | cytosol | 4.2.3.3 | none (spontaneous) | -

Genes: AAFOLC_06955, AAFOLC_14345, AAFOLC_14915, AAFOLC_20220, AAFOLC_20985, AAFOLC_01580, AAFOLC_02815, AAFOLC_12305

Subsystem: Methylglyoxal Metabolism